Stanieria-Cyanosphaera (paromita98/RECONSTRUCTION-OF-GENOME-SCALE-METABOLIC-MODEL): estradiol biosynthesis I (via estrone)
Organism: Stanieria cyanosphaera
6 reactions.

1. Estradiol-17beta:NAD+ 17-oxidoreductase, EC 1.1.1.62
   NAD + Estradiol <-> H+ + NADH + Estrone  (cytosol)

2. Estradiol-17beta:NADP+ 17-oxidoreductase, EC 1.1.1.62
   NADP + Estradiol <-> H+ + NADPH + Estrone  (cytosol)

3. Estriol:NAD+ 17-oxidoreductase, EC 1.1.1.62
   NAD + Estriol <-> H+ + NADH + 16alpha-Hydroxyestrone  (cytosol)

4. Estriol:NADP+ 17-oxidoreductase, EC 1.1.1.62
   NADP + Estriol <-> H+ + NADPH + 16alpha-Hydroxyestrone  (cytosol)

5. 11beta,17beta-dihydroxy-4-androsten-3-one:NAD+ 17-oxidoreductase, EC 1.1.1.62
   NAD + 11beta-Hydroxytestosterone <-> H+ + NADH + 4-Androsten-11beta-ol-3,17-dione  (cytosol)

6. 11beta,17beta-dihydroxy-4-androsten-3-one:NADP+ 17-oxidoreductase, EC 1.1.1.62
   NADP + 11beta-Hydroxytestosterone <-> H+ + NADPH + 4-Androsten-11beta-ol-3,17-dione  (cytosol)